# Microbial metabolism in diverse environments - Kordiimonas sp. SCSIO 12610
KEGG pathway koz01120
Organism: Kordiimonas sp. SCSIO 12610 (Prokaryotes > Bacteria > Alphaproteobacteria > Kordiimonas)
Projected from a reference pathway through KEGG orthologs, so not all of it need apply to this organism.
Only part of this genome's gene assignments is listed here.
Class: Pathway map

## Pentose phosphate pathway, non-oxidative phase, fructose-6P => ribose-5P (module M00007, complete in this genome)
1) D-Fructose 6-phosphate + D-Glyceraldehyde 3-phosphate <=> D-Erythrose 4-phosphate + D-Xylulose 5-phosphate (R01067, EC 2.2.1.1). Catalysed by transketolase: tkt (KFF44_14445).
2) D-Erythrose 4-phosphate + D-Fructose 6-phosphate <=> Sedoheptulose 7-phosphate + D-Glyceraldehyde 3-phosphate. Sedoheptulose 7-phosphate + D-Glyceraldehyde 3-phosphate <=> D-Erythrose 4-phosphate + D-Fructose 6-phosphate (R08575, EC 2.2.1.2). Catalysed by transaldolase: fsa (KFF44_02675).
3) Sedoheptulose 7-phosphate + D-Glyceraldehyde 3-phosphate <=> D-Ribose 5-phosphate + D-Xylulose 5-phosphate (R01641, EC 2.2.1.1). Catalysed by transketolase: tkt.
4) D-Xylulose 5-phosphate <=> D-Ribulose 5-phosphate. D-Ribulose 5-phosphate <=> D-Xylulose 5-phosphate (R01529, EC 5.1.3.1). Catalysed by ribulose-phosphate 3-epimerase: KFF44_01320.
5) D-Ribulose 5-phosphate <=> D-Ribose 5-phosphate. D-Ribose 5-phosphate <=> D-Ribulose 5-phosphate (R01056, EC 5.3.1.6). Catalysed by ribose 5-phosphate isomerase B: rpiB (KFF44_09815).

## Reductive pentose phosphate cycle (Calvin cycle) (module M00165, partly present)
1) CO2 + D-Ribulose 1,5-bisphosphate <=> 3-Phospho-D-glycerate. Reaction R00024.
2) 3-Phospho-D-glycerate <=> 3-Phospho-D-glyceroyl phosphate. ATP + 3-Phospho-D-glycerate <=> ADP + 3-Phospho-D-glyceroyl phosphate (R01512, EC 2.7.2.3). Catalysed by phosphoglycerate kinase: KFF44_14435.
3) 3-Phospho-D-glyceroyl phosphate <=> D-Glyceraldehyde 3-phosphate. D-Glyceraldehyde 3-phosphate + Orthophosphate + NAD+ <=> 3-Phospho-D-glyceroyl phosphate + NADH + H+ (R01061, EC 1.2.1.12). Catalysed by glyceraldehyde 3-phosphate dehydrogenase (phosphorylating): gap (KFF44_14440).
4) D-Glyceraldehyde 3-phosphate <=> Glycerone phosphate (R01015, EC 5.3.1.1). Catalysed by triosephosphate isomerase (TIM): tpiA (KFF44_09290).
5) D-Glyceraldehyde 3-phosphate + Glycerone phosphate <=> D-Fructose 1,6-bisphosphate. D-Fructose 1,6-bisphosphate <=> Glycerone phosphate + D-Glyceraldehyde 3-phosphate (R01068, EC 4.1.2.13). Catalysed by fructose-bisphosphate aldolase, class II: fbaA (KFF44_14420).
6) D-Fructose 1,6-bisphosphate <=> D-Fructose 6-phosphate. D-Fructose 1,6-bisphosphate + H2O <=> D-Fructose 6-phosphate + Orthophosphate (R00762, EC 3.1.3.11). Catalysed by fructose-1,6-bisphosphatase II / sedoheptulose-1,7-bisphosphatase: glpX (KFF44_10320).
7) D-Fructose 6-phosphate + D-Glyceraldehyde 3-phosphate <=> D-Erythrose 4-phosphate + D-Xylulose 5-phosphate. Reaction R01067 (tkt), as in step 1 of module M00007.
8) D-Erythrose 4-phosphate + Glycerone phosphate <=> Sedoheptulose 1,7-bisphosphate. Sedoheptulose 1,7-bisphosphate <=> Glycerone phosphate + D-Erythrose 4-phosphate (R01829, EC 4.1.2.13). Catalysed by fructose-bisphosphate aldolase, class II: fbaA.
9) From the product of step 7: D-Erythrose 4-phosphate + D-Fructose 6-phosphate <=> Sedoheptulose 7-phosphate + D-Glyceraldehyde 3-phosphate. Reaction R08575 (fsa), as in step 2 of module M00007.
10) From the product of step 8: Sedoheptulose 1,7-bisphosphate <=> Sedoheptulose 7-phosphate. Sedoheptulose 1,7-bisphosphate + H2O <=> Sedoheptulose 7-phosphate + Orthophosphate (R01845, EC 3.1.3.11, 3.1.3.37). Catalysed by fructose-1,6-bisphosphatase II / sedoheptulose-1,7-bisphosphatase: glpX.
11) Sedoheptulose 7-phosphate + D-Glyceraldehyde 3-phosphate <=> D-Ribose 5-phosphate + D-Xylulose 5-phosphate. Reaction R01641 (tkt), as in step 3 of module M00007.
12) D-Ribose 5-phosphate <=> D-Ribulose 5-phosphate. Reaction R01056 (rpiB), as in step 5 of module M00007.
13) From the product of step 11: D-Xylulose 5-phosphate <=> D-Ribulose 5-phosphate. Reaction R01529 (KFF44_01320), as in step 4 of module M00007.
14) D-Ribulose 5-phosphate <=> D-Ribulose 1,5-bisphosphate. Reaction R01523.

## Pentose phosphate pathway (Pentose phosphate cycle) (module M00004, partly present)
1) beta-D-Glucose 6-phosphate <=> D-Glucono-1,5-lactone 6-phosphate. beta-D-Glucose 6-phosphate + NADP+ <=> D-Glucono-1,5-lactone 6-phosphate + NADPH + H+ (R02736, EC 1.1.1.363, 1.1.1.49). Catalysed by glucose-6-phosphate 1-dehydrogenase: zwf (KFF44_02840). Alternatively: beta-D-Glucose 6-phosphate + NAD+ <=> D-Glucono-1,5-lactone 6-phosphate + NADH + H+ (R10907, EC 1.1.1.363). Catalysed by glucose-6-phosphate 1-dehydrogenase: zwf.
2) D-Glucono-1,5-lactone 6-phosphate <=> 6-Phospho-D-gluconate. Reaction R02035.
3) 6-Phospho-D-gluconate <=> D-Ribulose 5-phosphate. Reaction R01528 or R10221.
4) D-Ribulose 5-phosphate <=> D-Xylulose 5-phosphate. Reaction R01529 (KFF44_01320), as in step 4 of module M00007.
5) From the product of step 3: D-Ribulose 5-phosphate <=> D-Ribose 5-phosphate. Reaction R01056 (rpiB), as in step 5 of module M00007.
6) D-Ribose 5-phosphate + D-Xylulose 5-phosphate <=> Sedoheptulose 7-phosphate + D-Glyceraldehyde 3-phosphate. Reaction R01641 (tkt), as in step 3 of module M00007.
7) Sedoheptulose 7-phosphate + D-Glyceraldehyde 3-phosphate <=> D-Erythrose 4-phosphate + D-Fructose 6-phosphate. Reaction R08575 (fsa), as in step 2 of module M00007.
8) D-Erythrose 4-phosphate + D-Xylulose 5-phosphate <=> D-Fructose 6-phosphate + D-Glyceraldehyde 3-phosphate. Reaction R01067 (tkt), as in step 1 of module M00007.
9) D-Fructose 6-phosphate <=> alpha-D-Glucose 6-phosphate. alpha-D-Glucose 6-phosphate <=> D-Fructose 6-phosphate (R13199, EC 5.3.1.9). Catalysed by glucose-6-phosphate isomerase: pgi (KFF44_05290).
10) alpha-D-Glucose 6-phosphate <=> beta-D-Glucose 6-phosphate (R02739, EC 5.3.1.9). Catalysed by glucose-6-phosphate isomerase: pgi.

## Formaldehyde assimilation, serine pathway (module M00346, partly present)
1) Glycine <=> L-Serine. 5,10-Methylenetetrahydrofolate + Glycine + H2O <=> Tetrahydrofolate + L-Serine (R00945, EC 2.1.2.1). Catalysed by glycine hydroxymethyltransferase: KFF44_09810.
2) L-Serine <=> Hydroxypyruvate. L-Serine + Glyoxylate <=> Hydroxypyruvate + Glycine (R00588, EC 2.6.1.45). Catalysed by alanine-glyoxylate transaminase / serine-glyoxylate transaminase / serine-pyruvate transaminase: KFF44_05445.
3) Hydroxypyruvate <=> D-Glycerate. Reaction R01388.
4) D-Glycerate <=> 2-Phospho-D-glycerate. D-Glycerate + ATP <=> 2-Phospho-D-glycerate + ADP (R08572, EC 2.7.1.165). Catalysed by glycerate 2-kinase: KFF44_08650.
5) 2-Phospho-D-glycerate <=> Phosphoenolpyruvate. 2-Phospho-D-glycerate <=> Phosphoenolpyruvate + H2O (R00658, EC 4.2.1.11). Catalysed by enolase 1/2/3: eno (KFF44_09265).
6) Phosphoenolpyruvate <=> Oxaloacetate. Reaction R00345.
7) Oxaloacetate <=> (S)-Malate. (S)-Malate + NAD+ <=> Oxaloacetate + NADH + H+ (R00342, EC 1.1.1.37). Catalysed by malate dehydrogenase: mdh (KFF44_14700).
8) (S)-Malate <=> L-Malyl-CoA. Reaction R01256.
9) L-Malyl-CoA <=> Glyoxylate. Reaction R00473.
10) Glyoxylate <=> Glycine. Reaction R00588 (KFF44_05445), as in step 2 of module M00346.

## Entner-Doudoroff pathway, glucose-6P => glyceraldehyde-3P + pyruvate (module M00008, partly present)
1) beta-D-Glucose 6-phosphate <=> D-Glucono-1,5-lactone 6-phosphate. Reaction R02736 (zwf), as in step 1 of module M00004.
2) D-Glucono-1,5-lactone 6-phosphate <=> 6-Phospho-D-gluconate. Reaction R02035.
3) 6-Phospho-D-gluconate <=> 2-Dehydro-3-deoxy-6-phospho-D-gluconate. 6-Phospho-D-gluconate <=> 2-Dehydro-3-deoxy-6-phospho-D-gluconate + H2O (R02036, EC 4.2.1.12). Catalysed by phosphogluconate dehydratase: edd (KFF44_02830).
4) 2-Dehydro-3-deoxy-6-phospho-D-gluconate <=> D-Glyceraldehyde 3-phosphate + Pyruvate (R05605, EC 4.1.2.14). Catalysed by 2-dehydro-3-deoxyphosphogluconate aldolase / (4S)-4-hydroxy-2-oxoglutarate aldolase: eda (KFF44_02825).

## Assimilatory nitrate reduction, nitrate => ammonia (module M00531, partly present)
1) Nitrate <=> Nitrite. Reaction R00791 or R00794 or R00796 or R00798.
2) Nitrite <=> Ammonia. Ammonia + 3 NAD+ + 2 H2O <=> Nitrite + 3 NADH + 3 H+ (R00787, EC 1.7.1.4). Catalysed by nitrite reductase [NAD(P)H] small subunit: nirD (KFF44_00185); nitrite reductase [NAD(P)H] large subunit: nirB (KFF44_00180). Alternatively: Ammonia + 3 NADP+ + 2 H2O <=> Nitrite + 3 NADPH + 3 H+ (R00789, EC 1.7.1.4). Catalysed by nitrite reductase [NAD(P)H] small subunit: nirD; nitrite reductase [NAD(P)H] large subunit: nirB.

## Further reactions
  Acetyl-CoA <=> Malonyl-CoA. ATP + Acetyl-CoA + HCO3- <=> ADP + Orthophosphate + Malonyl-CoA (R00742, EC 6.4.1.2). Catalysed by acetyl-CoA carboxylase, biotin carboxylase subunit: accC (KFF44_08245); acetyl-CoA carboxylase biotin carboxyl carrier protein: accB (KFF44_08250).
  (S)-Methylmalonyl-CoA <=> (R)-Methylmalonyl-CoA. (R)-Methylmalonyl-CoA <=> (S)-Methylmalonyl-CoA (R02765, EC 5.1.99.1). Catalysed by methylmalonyl-CoA/ethylmalonyl-CoA epimerase: mce (KFF44_09445).
  Succinate <=> Fumarate. Quinone + Succinate <=> Hydroquinone + Fumarate (R02164, EC 1.3.5.1). Catalysed by succinate dehydrogenase flavoprotein subunit: KFF44_14730; succinate dehydrogenase iron-sulfur subunit: KFF44_14725; succinate dehydrogenase cytochrome b subunit: sdhC (KFF44_14740); succinate dehydrogenase membrane anchor subunit: sdhD (KFF44_14735).
  Acetoacetyl-CoA <=> Acetyl-CoA. 2 Acetyl-CoA <=> CoA + Acetoacetyl-CoA (R00238, EC 2.3.1.9). Catalysed by acetyl-CoA C-acetyltransferase: KFF44_07785, KFF44_09040.
  Acetyl-CoA <=> Pyruvate. 2 Reduced ferredoxin + Acetyl-CoA + CO2 + 2 H+ <=> 2 Oxidized ferredoxin + Pyruvate + CoA (R01196, EC 1.2.7.11). Catalysed by 2-oxoglutarate/2-oxoacid ferredoxin oxidoreductase subunit beta: KFF44_14875.
  Pyruvate <=> Phosphoenolpyruvate. ATP + Pyruvate + Orthophosphate <=> AMP + Phosphoenolpyruvate + Diphosphate (R00206, EC 2.7.9.1). Catalysed by pyruvate, orthophosphate dikinase: ppdK (KFF44_05965).
  Succinate <=> Succinyl-CoA. ATP + Succinate + CoA <=> ADP + Orthophosphate + Succinyl-CoA (R00405, EC 6.2.1.5). Catalysed by succinyl-CoA synthetase alpha subunit: sucD (KFF44_14690); succinyl-CoA synthetase beta subunit: sucC (KFF44_14695).
  Succinyl-CoA <=> 2-Oxoglutarate. 2 Reduced ferredoxin + Succinyl-CoA + CO2 + 2 H+ <=> 2 Oxidized ferredoxin + 2-Oxoglutarate + CoA (R01197, EC 1.2.7.11, 1.2.7.3). Catalysed by 2-oxoglutarate/2-oxoacid ferredoxin oxidoreductase subunit beta: KFF44_14875.
  Isocitrate <=> cis-Aconitate. Isocitrate <=> cis-Aconitate + H2O (R01900, EC 4.2.1.3). Catalysed by aconitate hydratase A / 2-methylisocitrate dehydratase: acnA (KFF44_00500).
  cis-Aconitate <=> Citrate. Citrate <=> cis-Aconitate + H2O (R01325, EC 4.2.1.3). Catalysed by aconitate hydratase A / 2-methylisocitrate dehydratase: acnA.
  (2S)-Ethylmalonyl-CoA <=> (2R)-Ethylmalonyl-CoA (R09979, EC 5.1.99.1). Catalysed by methylmalonyl-CoA/ethylmalonyl-CoA epimerase: mce.
  2-Oxoglutarate <=> L-Glutamate. L-Glutamate + NADP+ + H2O <=> 2-Oxoglutarate + Ammonia + NADPH + H+ (R00248, EC 1.4.1.13). Catalysed by glutamate synthase (NADPH) large chain: gltB (KFF44_00530); glutamate synthase (NADPH) small chain: KFF44_00535.
  2-(1,2-Epoxy-1,2-dihydrophenyl)acetyl-CoA <=> 2-Oxepin-2(3H)-ylideneacetyl-CoA (R09837, EC 5.3.3.18). Catalysed by 2-(1,2-epoxy-1,2-dihydrophenyl)acetyl-CoA isomerase: KFF44_09645.
  3-Oxo-5,6-dehydrosuberyl-CoA <=> 5-Carboxy-2-pentenoyl-CoA. 3-Oxo-5,6-dehydrosuberyl-CoA + CoA <=> 5-Carboxy-2-pentenoyl-CoA + Acetyl-CoA (R09839, EC 2.3.1.223). Catalysed by 2-(1,2-epoxy-1,2-dihydrophenyl)acetyl-CoA isomerase: KFF44_09645.
  Acetyl phosphate <=> Acetyl-CoA. Acetyl-CoA + Orthophosphate <=> CoA + Acetyl phosphate (R00230, EC 2.3.1.8). Catalysed by phosphate acetyltransferase: pta (KFF44_12570).
  Acetate <=> Acetyl-CoA. ATP + Acetate + CoA <=> AMP + Diphosphate + Acetyl-CoA (R00235, EC 6.2.1.1). Catalysed by acetyl-CoA synthetase: acs (KFF44_16030).
  10-Formyltetrahydrofolate <=> 5,10-Methenyltetrahydrofolate. 5,10-Methenyltetrahydrofolate + H2O <=> 10-Formyltetrahydrofolate + H+ (R01655, EC 3.5.4.9). Catalysed by methylenetetrahydrofolate dehydrogenase (NADP+) / methenyltetrahydrofolate cyclohydrolase: folD (KFF44_01560).
  5,10-Methenyltetrahydrofolate <=> 5,10-Methylenetetrahydrofolate. 5,10-Methylenetetrahydrofolate + NADP+ <=> 5,10-Methenyltetrahydrofolate + NADPH (R01220, EC 1.5.1.5). Catalysed by methylenetetrahydrofolate dehydrogenase (NADP+) / methenyltetrahydrofolate cyclohydrolase: folD.
  5,10-Methylenetetrahydrofolate <=> 5-Methyltetrahydrofolate. 5-Methyltetrahydrofolate + NAD+ <=> 5,10-Methylenetetrahydrofolate + NADH + H+ (R07168, EC 1.5.1.54). Catalysed by methylenetetrahydrofolate reductase (NADH): metF (KFF44_11755).
  (2R)-3-Sulfolactate <=> 3-Sulfopyruvate. (2R)-3-Sulfolactate + NAD+ <=> 3-Sulfopyruvate + NADH + H+ (R07136, EC 1.1.1.37). Catalysed by malate dehydrogenase: mdh.
  3-Oxopropanoate <=> Acetyl-CoA. 3-Oxopropanoate + CoA + NAD+ <=> Acetyl-CoA + CO2 + NADH + H+ (R00705, EC 1.2.1.18, 1.2.1.27). Catalysed by malonate-semialdehyde dehydrogenase (acetylating) / methylmalonate-semialdehyde dehydrogenase: KFF44_02515.
  3-Oxopropanoate <=> Acetyl-CoA. 3-Oxopropanoate + CoA + NADP+ <=> Acetyl-CoA + CO2 + NADPH + H+ (R00706, EC 1.2.1.18). Catalysed by malonate-semialdehyde dehydrogenase (acetylating) / methylmalonate-semialdehyde dehydrogenase: KFF44_02515.
  Oxaloacetate <=> Phosphoenolpyruvate. ATP + Oxaloacetate <=> ADP + Phosphoenolpyruvate + CO2 (R00341, EC 4.1.1.49). Catalysed by phosphoenolpyruvate carboxykinase (ATP): KFF44_15745.
  Sulfate <=> Adenylyl sulfate. ATP + Sulfate <=> Diphosphate + Adenylyl sulfate (R00529, EC 2.7.7.4). Catalysed by bifunctional enzyme CysN/CysC: cysN (KFF44_11930); sulfate adenylyltransferase subunit 2: cysD (KFF44_11925).
  Adenylyl sulfate <=> 3'-Phosphoadenylyl sulfate. ATP + Adenylyl sulfate <=> ADP + 3'-Phosphoadenylyl sulfate (R00509, EC 2.7.1.25). Catalysed by bifunctional enzyme CysN/CysC: cysN.
  3-(Methylthio)propanoyl-CoA <=> 3-(Methylthio)acryloyl-CoA. 3-(Methylthio)propanoyl-CoA + Acceptor <=> 3-(Methylthio)acryloyl-CoA + Reduced acceptor (R11130, EC 1.3.99.41). Catalysed by 3-(methylsulfanyl)propanoyl-CoA dehydrogenase: KFF44_15605, KFF44_15965.
  (Z)-But-2-ene-1,2,3-tricarboxylate <=> (2S,3R)-3-Hydroxybutane-1,2,3-tricarboxylate. (2S,3R)-3-Hydroxybutane-1,2,3-tricarboxylate <=> (Z)-But-2-ene-1,2,3-tricarboxylate + H2O (R04425, EC 4.2.1.99). Catalysed by aconitate hydratase A / 2-methylisocitrate dehydratase: acnA.
  (S)-Malate <=> Glyoxylate. (S)-Malate + CoA <=> Acetyl-CoA + H2O + Glyoxylate (R00472, EC 2.3.3.9). Catalysed by malate synthase: KFF44_00220.
  Pyruvate <=> Phosphoenolpyruvate. ATP + Pyruvate <=> ADP + Phosphoenolpyruvate (R00200, EC 2.7.1.40). Catalysed by pyruvate kinase: pyk (KFF44_14545).
  Pyruvate <=> Acetyl-CoA. Pyruvate + CoA + NAD+ <=> Acetyl-CoA + CO2 + NADH + H+ (R00209, EC 1.2.1.104). Catalysed by pyruvate dehydrogenase E1 component subunit alpha: pdhA (KFF44_09255); pyruvate dehydrogenase E1 component subunit beta: KFF44_09250; pyruvate dehydrogenase E2 component (dihydrolipoyllysine-residue acetyltransferase): KFF44_09245.
  L-Glutamate <=> L-Glutamine. 2 L-Glutamate + NADP+ <=> L-Glutamine + 2-Oxoglutarate + NADPH + H+ (R00114, EC 1.4.1.13). Catalysed by glutamate synthase (NADPH) large chain: gltB; glutamate synthase (NADPH) small chain: KFF44_00535.
  2-Oxoglutarate <=> Succinyl-CoA. 2-Oxoglutarate + CoA + NAD+ <=> Succinyl-CoA + CO2 + NADH + H+ (R08549, EC 1.2.1.105). Catalysed by 2-oxoglutarate dehydrogenase E1 component: KFF44_14685; 2-oxoglutarate dehydrogenase E2 component (dihydrolipoamide succinyltransferase): odhB (KFF44_14680).
  4-Aminobutanoate <=> Succinate semialdehyde. 4-Aminobutanoate + 2-Oxoglutarate <=> Succinate semialdehyde + L-Glutamate (R01648, EC 2.6.1.19). Catalysed by 4-aminobutyrate aminotransferase: KFF44_13085.
  5-Aminolevulinate <=> Porphobilinogen. 2 5-Aminolevulinate <=> Porphobilinogen + 2 H2O (R00036, EC 4.2.1.24). Catalysed by porphobilinogen synthase: hemB (KFF44_09840).
  Porphobilinogen <=> Hydroxymethylbilane. 4 Porphobilinogen + H2O <=> Hydroxymethylbilane + 4 Ammonia (R00084, EC 2.5.1.61). Catalysed by hydroxymethylbilane synthase: hemC (KFF44_16075).
  Uroporphyrinogen III <=> Precorrin 2. 2 S-Adenosyl-L-methionine + Uroporphyrinogen III <=> 2 S-Adenosyl-L-homocysteine + Precorrin 2 (R03194, EC 2.1.1.107). Catalysed by uroporphyrin-III C-methyltransferase / precorrin-2 dehydrogenase / sirohydrochlorin ferrochelatase: cobA (KFF44_03410).
  Precorrin 2 <=> Sirohydrochlorin. Precorrin 2 + NAD+ <=> Sirohydrochlorin + NADH + H+ (R03947, EC 1.3.1.76). Catalysed by uroporphyrin-III C-methyltransferase / precorrin-2 dehydrogenase / sirohydrochlorin ferrochelatase: cobA.
  3-Phospho-D-glycerate <=> 3-Phosphonooxypyruvate. 3-Phospho-D-glycerate + NAD+ <=> 3-Phosphonooxypyruvate + NADH + H+ (R01513, EC 1.1.1.95). Catalysed by D-3-phosphoglycerate dehydrogenase / 2-oxoglutarate reductase: serA (KFF44_06040).
  Hydrogen sulfide + O-Acetyl-L-serine <=> Acetate + L-Cysteine. O-Acetyl-L-serine + Hydrogen sulfide <=> L-Cysteine + Acetate (R00897, EC 2.5.1.47). Catalysed by cysteine synthase: cysK (KFF44_00355), KFF44_07840.
  L-Serine <=> 5,10-Methylenetetrahydromethanopterin. L-Serine + 5,6,7,8-Tetrahydromethanopterin <=> 5,10-Methylenetetrahydromethanopterin + Glycine + H2O (R09099, EC 2.1.2.1). Catalysed by glycine hydroxymethyltransferase: KFF44_09810.
  2-Phospho-D-glycerate <=> 3-Phospho-D-glycerate (R01518, EC 5.4.2.12). Catalysed by 2,3-bisphosphoglycerate-independent phosphoglycerate mutase: gpmI (KFF44_02740).
  alpha-D-Glucose 6-phosphate <=> beta-D-Fructose 6-phosphate (R02740, EC 5.3.1.9). Catalysed by glucose-6-phosphate isomerase: pgi.
  4-Maleylacetoacetate <=> 4-Fumarylacetoacetate (R03181, EC 5.2.1.2). Catalysed by maleylacetoacetate isomerase: maiA (KFF44_07885).
  S-(Hydroxymethyl)glutathione <=> S-Formylglutathione. S-(Hydroxymethyl)glutathione + NAD+ <=> S-Formylglutathione + NADH + H+ (R06983, EC 1.1.1.284). Catalysed by S-(hydroxymethyl)glutathione dehydrogenase / alcohol dehydrogenase: KFF44_00210.
  S-Formylglutathione <=> Formate. S-Formylglutathione + H2O <=> Formate + Glutathione (R00527, EC 3.1.2.12). Catalysed by S-formylglutathione hydrolase: fghA (KFF44_00215).
  Ammonia <=> L-Glutamine. ATP + L-Glutamate + Ammonia <=> ADP + Orthophosphate + L-Glutamine (R00253, EC 6.3.1.2). Catalysed by glutamine synthetase: glnA (KFF44_09615).
  Acrylic acid <=> Acrylamide. Acrylic acid + Ammonia <=> Acrylamide + H2O (R05551, EC 3.5.1.4). Catalysed by amidase: KFF44_09115.
  3'-Phosphoadenylyl sulfate <=> Adenylyl sulfate. 3'-Phosphoadenylyl sulfate + H2O <=> Adenylyl sulfate + Orthophosphate (R00508, EC 3.1.3.7). Catalysed by 3'(2'), 5'-bisphosphate nucleotidase: cysQ (KFF44_12180).
  O-Succinyl-L-homoserine + Hydrogen sulfide <=> L-Homocysteine + Succinate (R01288, EC 2.5.1.-). Catalysed by O-succinylhomoserine sulfhydrylase: metZ (KFF44_00995).
  D-Glucose 1-phosphate <=> UDP-glucose. UTP + D-Glucose 1-phosphate <=> Diphosphate + UDP-glucose (R00289, EC 2.7.7.9). Catalysed by UTP--glucose-1-phosphate uridylyltransferase: galU (KFF44_05095).
  O-Phospho-L-serine <=> L-Serine. O-Phospho-L-serine + H2O <=> L-Serine + Orthophosphate (R00582, EC 3.1.3.3). Catalysed by phosphoserine phosphatase: serB (KFF44_11465).
  Ethanol <=> Acetaldehyde. Ethanol + NAD+ <=> Acetaldehyde + NADH + H+ (R00754, EC 1.1.1.1). Catalysed by alcohol dehydrogenase: KFF44_15795; S-(hydroxymethyl)glutathione dehydrogenase / alcohol dehydrogenase: KFF44_00210.
  D-Fructose 1-phosphate <=> Glycerone phosphate. D-Fructose 1-phosphate <=> Glycerone phosphate + D-Glyceraldehyde (R02568, EC 4.1.2.13). Catalysed by fructose-bisphosphate aldolase, class II: fbaA.
  alpha-D-Glucose <=> beta-D-Glucose (R01602, EC 5.1.3.3). Catalysed by aldose 1-epimerase: KFF44_10995.
  Pyridoxamine <=> Pyridoxal. Pyridoxamine + H2O + Oxygen <=> Pyridoxal + Ammonia + Hydrogen peroxide (R01710, EC 1.4.3.5). Catalysed by pyridoxamine 5'-phosphate oxidase: pdxH (KFF44_07695).
  Pyridoxine <=> Pyridoxal. Pyridoxine + Oxygen <=> Pyridoxal + Hydrogen peroxide (R01711, EC 1.4.3.5). Catalysed by pyridoxamine 5'-phosphate oxidase: pdxH.
  L-Homoserine <=> O-Phospho-L-homoserine. ATP + L-Homoserine <=> ADP + O-Phospho-L-homoserine (R01771, EC 2.7.1.39). Catalysed by homoserine kinase type II: thrB (KFF44_13965).
  O-Phospho-L-homoserine <=> L-Threonine. O-Phospho-L-homoserine + H2O <=> L-Threonine + Orthophosphate (R01466, EC 4.2.3.1). Catalysed by threonine synthase: KFF44_13670, KFF44_14015.
  L-Threonine <=> Glycine. L-Threonine <=> Glycine + Acetaldehyde (R00751, EC 4.1.2.48). Catalysed by threonine aldolase: ltaE (KFF44_03810).
  N-Succinyl-LL-2,6-diaminoheptanedioate <=> LL-2,6-Diaminoheptanedioate. N-Succinyl-LL-2,6-diaminoheptanedioate + H2O <=> Succinate + LL-2,6-Diaminoheptanedioate (R02734, EC 3.5.1.18). Catalysed by succinyl-diaminopimelate desuccinylase: dapE (KFF44_15455).
  D-Allose 6-phosphate <=> D-Allulose 6-phosphate (R09030, EC 5.3.1.6). Catalysed by ribose 5-phosphate isomerase B: rpiB.
  Geranoyl-CoA <=> 3-(4-Methylpent-3-en-1-yl)pent-2-enedioyl-CoA. ATP + Geranoyl-CoA + HCO3- <=> ADP + Orthophosphate + 3-(4-Methylpent-3-en-1-yl)pent-2-enedioyl-CoA (R03494, EC 6.4.1.5). Catalysed by geranyl-CoA carboxylase alpha subunit: KFF44_13265; geranyl-CoA carboxylase beta subunit: KFF44_13260.
  O-Phospho-L-serine <=> 3-Phosphonooxypyruvate. O-Phospho-L-serine + 2-Oxoglutarate <=> 3-Phosphonooxypyruvate + L-Glutamate (R04173, EC 2.6.1.52). Catalysed by phosphoserine aminotransferase: KFF44_06035.
  Protoanemonin <=> cis-Acetylacrylate. Protoanemonin + H2O <=> cis-Acetylacrylate (R05510, EC 3.1.1.45). Catalysed by carboxymethylenebutenolidase: KFF44_11720.
  2,3,4,5-Tetrahydrodipicolinate <=> N-Succinyl-2-L-amino-6-oxoheptanedioate. Succinyl-CoA + 2,3,4,5-Tetrahydrodipicolinate + H2O <=> CoA + N-Succinyl-2-L-amino-6-oxoheptanedioate (R04365, EC 2.3.1.117). Catalysed by 2,3,4,5-tetrahydropyridine-2,6-dicarboxylate N-succinyltransferase: dapD (KFF44_15450).
  N-Succinyl-LL-2,6-diaminoheptanedioate <=> N-Succinyl-2-L-amino-6-oxoheptanedioate. N-Succinyl-LL-2,6-diaminoheptanedioate + 2-Oxoglutarate <=> N-Succinyl-2-L-amino-6-oxoheptanedioate + L-Glutamate (R04475, EC 2.6.1.17). Catalysed by acetylornithine/N-succinyldiaminopimelate aminotransferase: KFF44_00040.
  cis-4-Carboxymethylenebut-2-en-4-olide <=> 2-Maleylacetate. cis-4-Carboxymethylenebut-2-en-4-olide + H2O <=> 2-Maleylacetate (R03893, EC 3.1.1.45). Catalysed by carboxymethylenebutenolidase: KFF44_11720.
  1,2-Dichloroethane <=> 2-Chloroethanol. 1,2-Dichloroethane + H2O <=> 2-Chloroethanol + Hydrochloric acid (R05284, EC 3.8.1.5). Catalysed by haloalkane dehalogenase: KFF44_03135.
  trans-1,3-Dichloropropene <=> trans-3-Chloro-2-propene-1-ol. trans-1,3-Dichloropropene + H2O <=> trans-3-Chloro-2-propene-1-ol + Hydrochloric acid (R05367, EC 3.8.1.5). Catalysed by haloalkane dehalogenase: KFF44_03135.
  trans-3-Chloro-2-propene-1-ol <=> trans-3-Chloroallyl aldehyde. trans-3-Chloro-2-propene-1-ol + NAD+ <=> trans-3-Chloroallyl aldehyde + NADH + H+ (R05233, EC 1.1.1.1). Catalysed by alcohol dehydrogenase: KFF44_15795; S-(hydroxymethyl)glutathione dehydrogenase / alcohol dehydrogenase: KFF44_00210.
  cis-1,3-Dichloropropene <=> cis-3-Chloro-2-propene-1-ol. cis-1,3-Dichloropropene + H2O <=> cis-3-Chloro-2-propene-1-ol + Hydrochloric acid (R05368, EC 3.8.1.5). Catalysed by haloalkane dehalogenase: KFF44_03135.
  cis-3-Chloro-2-propene-1-ol <=> cis-3-Chloroallyl aldehyde. cis-3-Chloro-2-propene-1-ol + NAD+ <=> cis-3-Chloroallyl aldehyde + NADH + H+ (R05234, EC 1.1.1.1). Catalysed by alcohol dehydrogenase: KFF44_15795; S-(hydroxymethyl)glutathione dehydrogenase / alcohol dehydrogenase: KFF44_00210.
  1,3,4,6-Tetrachloro-1,4-cyclohexadiene <=> 2,4,5-Trichloro-2,5-cyclohexadiene-1-ol. 1,3,4,6-Tetrachloro-1,4-cyclohexadiene + H2O <=> 2,4,5-Trichloro-2,5-cyclohexadiene-1-ol + Hydrochloric acid (R05369, EC 3.8.1.5). Catalysed by haloalkane dehalogenase: KFF44_03135.
  2,4,5-Trichloro-2,5-cyclohexadiene-1-ol <=> 2,5-Dichloro-2,5-cyclohexadiene-1,4-diol. 2,4,5-Trichloro-2,5-cyclohexadiene-1-ol + H2O <=> 2,5-Dichloro-2,5-cyclohexadiene-1,4-diol + Hydrochloric acid (R05370, EC 3.8.1.5). Catalysed by haloalkane dehalogenase: KFF44_03135.
  cis-2-Chloro-4-carboxymethylenebut-2-en-1,4-olide <=> 2-Chloromaleylacetate. cis-2-Chloro-4-carboxymethylenebut-2-en-1,4-olide + H2O <=> 2-Chloromaleylacetate (R05511, EC 3.1.1.45). Catalysed by carboxymethylenebutenolidase: KFF44_11720.
  trans-4-Carboxymethylenebut-2-en-4-olide <=> 2-Maleylacetate. trans-4-Carboxymethylenebut-2-en-4-olide + H2O <=> 2-Maleylacetate (R06838, EC 3.1.1.45). Catalysed by carboxymethylenebutenolidase: KFF44_11720.
  N-Cyclohexylformamide <=> Cyclohexyl isocyanide. N-Cyclohexylformamide <=> Cyclohexyl isocyanide + H2O (R05771, EC 4.2.1.103). Catalysed by cyclohexyl-isocyanide hydratase: KFF44_07730.
  2,5-Dichloro-carboxymethylenebut-2-en-4-olide <=> 2,5-Dichloro-4-oxohex-2-enedioate. 2,5-Dichloro-carboxymethylenebut-2-en-4-olide + H2O <=> 2,5-Dichloro-4-oxohex-2-enedioate (R06835, EC 3.1.1.45). Catalysed by carboxymethylenebutenolidase: KFF44_11720.
  1-Hydroxymethylnaphthalene <=> 1-Naphthaldehyde. 1-Hydroxymethylnaphthalene + NAD+ <=> 1-Naphthaldehyde + NADH + H+ (R06917, EC 1.1.1.1). Catalysed by alcohol dehydrogenase: KFF44_15795; S-(hydroxymethyl)glutathione dehydrogenase / alcohol dehydrogenase: KFF44_00210.
  (2-Naphthyl)methanol <=> 2-Naphthaldehyde. (2-Naphthyl)methanol + NAD+ <=> 2-Naphthaldehyde + NADH + H+ (R06927, EC 1.1.1.1). Catalysed by alcohol dehydrogenase: KFF44_15795; S-(hydroxymethyl)glutathione dehydrogenase / alcohol dehydrogenase: KFF44_00210.
  2-Phenylacetamide <=> Phenylacetic acid. 2-Phenylacetamide + H2O <=> Phenylacetic acid + Ammonia (R02540, EC 3.5.1.4). Catalysed by amidase: KFF44_09115.
  beta-1,2,3,4,5,6-Hexachlorocyclohexane <=> beta-2,3,4,5,6-Pentachlorocyclohexanol. beta-1,2,3,4,5,6-Hexachlorocyclohexane + H2O <=> beta-2,3,4,5,6-Pentachlorocyclohexanol + Hydrochloric acid (R07669, EC 3.8.1.5). Catalysed by haloalkane dehalogenase: KFF44_03135.
  beta-2,3,4,5,6-Pentachlorocyclohexanol <=> beta-2,3,5,6-Tetrachloro-1,4-cyclohexanediol. beta-2,3,4,5,6-Pentachlorocyclohexanol + H2O <=> beta-2,3,5,6-Tetrachloro-1,4-cyclohexanediol + Hydrochloric acid (R07670, EC 3.8.1.5). Catalysed by haloalkane dehalogenase: KFF44_03135.
  Benzamide <=> Benzoate. Benzamide + H2O <=> Benzoate + Ammonia (R05590, EC 3.5.1.4). Catalysed by amidase: KFF44_09115.
  5-Fluoromuconolactone <=> 2-Maleylacetate. 5-Fluoromuconolactone + H2O <=> 2-Maleylacetate + Hydrofluoric acid (R08120, EC 3.1.1.45). Catalysed by carboxymethylenebutenolidase: KFF44_11720.
  4-Fluoromuconolactone <=> 2-Maleylacetate. 4-Fluoromuconolactone + H2O <=> 2-Maleylacetate + Hydrofluoric acid (R08121, EC 3.1.1.45). Catalysed by carboxymethylenebutenolidase: KFF44_11720.
  2,3,5-Trichlorodienelactone <=> 2,3,5-Trichloromaleylacetate. 2,3,5-Trichlorodienelactone + H2O <=> 2,3,5-Trichloromaleylacetate (R09136, EC 3.1.1.45). Catalysed by carboxymethylenebutenolidase: KFF44_11720.
  3-Chloro-2-methyldienelactone <=> 3-Chloro-2-methylmaleylacetate. 3-Chloro-2-methyldienelactone + H2O <=> 3-Chloro-2-methylmaleylacetate (R09220, EC 3.1.1.45). Catalysed by carboxymethylenebutenolidase: KFF44_11720.
  2-Chloro-5-methyl-cis-dienelactone <=> 2-Chloro-5-methylmaleylacetate. 2-Chloro-5-methyl-cis-dienelactone + H2O <=> 2-Chloro-5-methylmaleylacetate (R09222, EC 3.1.1.45). Catalysed by carboxymethylenebutenolidase: KFF44_11720.

## Other genes on the map
  KFF44_14890: CoA transferase [K01796; EC 5.1.99.4]
  KFF44_13415: cupin domain-containing protein [K26933; EC 4.2.99.25]

## Modules complete in this genome
  Pentose phosphate pathway, non-oxidative phase, fructose-6P => ribose-5P (M00007)
  CAM (Crassulacean acid metabolism), light (M00169)
